AGORA2 Escherichia coli 99 0713: Glycerophospholipid metabolism (part 1 of 2)
Organism: Escherichia coli 99 0713
205 reactions and 77 genes.

reaction | equation | compartment | EC | gene rule | PMID
2-Acyl-1-(1-alkenyl)-sn-glycero-3-phosphate hydrolase | 2-Acyl-1-(1-Alkenyl)-Sn-Glycero-3-Phosphate + Water <=> 1-Alkenyl-2-acylglycerol + 2 proton + hydrogenphosphate | cytosol | - | WP_001302045.1 | -
CDPcholine:1-alkenyl-2-acylglycerol cholinephosphotransferase | 1-Alkenyl-2-acylglycerol + CDPcholine <=> Choline plasmalogen + CMP + proton | cytosol | - | WP_001295633.1 | -
Acetyl-CoA:1-alkyl-sn-glycero-3-phosphate 2-O-acetyltransferase | 1-alkyl-sn-glycerol 3-phosphate(1-) + Acetyl-CoA + proton <=> 2-Acetyl-1-alkyl-sn-glycero-3-phosphate + Coenzyme A | cytosol | - | WP_000989419.1 or BE07_RS13025 | -
14-methyl-hexa-decanoyl-ACP[acyl-carrier-protein] transferase | 14-methyl-hexa-decanoyl-ACP + Coenzyme A <=> acyl carrier protein + fa12coa,Anteiso-C17:0 CoA Anteisoheptadecanoyl-CoA | cytosol | 2.3.1.180 | BE07_RS27750 or BE07_RS16965 or BE07_RS16230 | -
2-methylbutanoyl-CoA[acyl-carrier-protein] transferase | 2-methylbutanoyl-CoA(4-) + acyl carrier protein <=> 2-methylbutanoyl-ACP,2-methylbutyryl-ACP + Coenzyme A | cytosol | 2.3.1.180 | BE07_RS16230 or BE07_RS16965 or BE07_RS27750 | -
12-methyl-tetra-decanoyl-ACP[acyl-carrier-protein] transferase | 12-methyl-tetra-decanoyl-ACP + Coenzyme A <=> acyl carrier protein + fa4coa,Anteiso-C15:0 CoA Anteisopentadecanoyl-CoA | cytosol | 2.3.1.180 | BE07_RS16965 or BE07_RS16230 or BE07_RS27750 | -
2-methylpropionyl-CoA[acyl-carrier-protein] transferase | acyl carrier protein + isobutyryl-CoA(4-) <=> 2-methylpropionyl-ACP,isobutyryl-ACP + Coenzyme A | cytosol | 2.3.1.180 | BE07_RS27750 or BE07_RS16230 or BE07_RS16965 | -
14-methyl-pentadecanoyl-ACP[acyl-carrier-protein] transferase | 14-methyl-pentadecanoyl-ACP + Coenzyme A <=> acyl carrier protein + fa6coa,Iso-C16:0 CoA Isohexadecanoyl-CoA | cytosol | 2.3.1.180 | BE07_RS27750 or BE07_RS16230 or BE07_RS16965 | -
15-methyl-hexa-decanoyl-ACP[acyl-carrier-protein] transferase | 15-methyl-hexa-decanoyl-ACP + Coenzyme A <=> acyl carrier protein + fa11coa, Iso-C17:0 CoA Isoheptadecanoyl-CoA | cytosol | 2.3.1.180 | BE07_RS16965 or BE07_RS16230 or BE07_RS27750 | -
13-methyl-tetra-decanoyl-ACP[acyl-carrier-protein] transferase | 13-methyl-tetra-decanoyl-ACP + Coenzyme A <=> acyl carrier protein + fa3coa,Iso-C15:0 CoA Isopentadecanoyl-CoA | cytosol | 2.3.1.180 | BE07_RS16965 or BE07_RS16230 or BE07_RS27750 | -
12-methyl-tridecanoyl-ACP[acyl-carrier-protein] transferase | 12-methyl-tridecanoyl-ACP + Coenzyme A <=> acyl carrier protein + fa1coa,Iso-C14:0 CoA Isotetradecanoyl-CoA | cytosol | 2.3.1.180 | BE07_RS16965 or BE07_RS16230 or BE07_RS27750 | -
3-methylbutanoyl-CoA[acyl-carrier-protein] transferase | acyl carrier protein + Isovaleryl-CoA <=> 3-methylbutanoyl-ACP,isovaleryl-ACP + Coenzyme A | cytosol | 2.3.1.180 | BE07_RS27750 or BE07_RS16230 or BE07_RS16965 | -
hexadecanoyl-ACP[acyl-carrier-protein] transferase | Coenzyme A + Palmitoyl-ACP (n-C16:0ACP) <=> acyl carrier protein + Palmitoyl-CoA (n-C16:0CoA) | cytosol | 2.3.1.180 | BE07_RS16230 or BE07_RS16965 or BE07_RS27750 | -
stearyl-ACP[acyl-carrier-protein] transferase | Coenzyme A + Octadecanoyl-ACP (n-C18:0ACP) <=> acyl carrier protein + Stearoyl-CoA (n-C18:0CoA) | cytosol | 2.3.1.180 | BE07_RS16230 or BE07_RS16965 or BE07_RS27750 | -
tetradecanoyl-ACP[acyl-carrier-protein] transferase | Coenzyme A + Myristoyl-ACP (n-C14:0ACP) <=> acyl carrier protein + Tetradecanoyl-CoA (n-C14:0CoA) | cytosol | 2.3.1.180 | BE07_RS16965 or BE07_RS16230 or BE07_RS27750 | -
myristoyl-1-acylglycerol-3-phosphate O-acyltransferase | 1-tetradecanoyl-sn-glycerol 3-phosphate + Tetradecanoyl-CoA (n-C14:0CoA) => Coenzyme A + 1,2-ditetradecanoyl-sn-glycerol 3-phosphate | cytosol | 2.3.1.51 | BE07_RS06530 or WP_001302735.1 or WP_000965712.1 | -
CDP-diacylglycerol synthetase (n-C14:0) | CTP + proton + 1,2-ditetradecanoyl-sn-glycerol 3-phosphate => CDP-1,2-ditetradecanoylglycerol + Diphosphate | cytosol | 2.7.7.41 | BE07_RS14475 or BE07_RS22140 or WP_000922446.1 or WP_000890958.1 | -
CDP-Diacylglycerol pyrophostatase (n-C14:0) | CDP-1,2-ditetradecanoylglycerol + Water => CMP + 2 proton + 1,2-ditetradecanoyl-sn-glycerol 3-phosphate | cytosol | 3.6.1.26 | BE07_RS02280 or WP_000708998.1 | -
Phosphatidylglycerol synthase (n-C14:0) | CDP-1,2-ditetradecanoylglycerol + Glycerol 3-phosphate => CMP + proton + Phosphatidylglycerophosphate (ditetradecanoyl, n-C14:0) | cytosol | 2.7.8.5 | BE07_RS14480 or BE07_RS12230 or WP_001160187.1 | -
phosphatidylglycerol phosphate phosphatase (n-C14:0) | Water + Phosphatidylglycerophosphate (ditetradecanoyl, n-C14:0) => Phosphatidylglycerol (ditetradecanoyl, n-C14:0) + hydrogenphosphate | cytosol | 3.1.3.27 | (WP_000154043.1 or BE07_RS20610) or (BE07_RS14995 or WP_001256538.1) | -
myristoyl-cardiolipin synthase | 2 Phosphatidylglycerol (ditetradecanoyl, n-C14:0) <=> cardiolipin (tetratetradecanoyl, n-C14:0) + Glycerol | cytosol | 2.7.8.- | BE07_RS18485 or BE07_RS15365 | -
palmitoyl-cardiolipin synthase | 2 Phosphatidylglycerol (dihexadecanoyl, n-C16:0) <=> cardiolipin (tetrahexadecanoyl, n-C16:0) + Glycerol | cytosol | 2.7.8.- | BE07_RS15365 or BE07_RS18485 | -
stearoyl-cardiolipin synthase | 2 Phosphatidylglycerol (dioctadecanoyl, n-C18:0) <=> cardiolipin (tetraoctadecanoyl, n-C18:0) + Glycerol | cytosol | 2.7.8.- | BE07_RS15365 or BE07_RS18485 | -
anteisopentadecanoyl-cardiolipin synthase | 2 Phosphatidylglycerol (12-methyl-tetradecanoyl, anteiso-C15) <=> cardiolipin (12-methyl-tetradecanoyl, anteiso-C15) + Glycerol | cytosol | 2.7.8.- | BE07_RS18485 or BE07_RS15365 | -
anteisoheptadecanoyl-cardiolipin synthase | 2 Phosphatidylglycerol (14-methyl-hexadecanoyl, anteiso-C17) <=> cardiolipin (14-methyl-hexadecanoyl, anteiso-C17) + Glycerol | cytosol | 2.7.8.- | BE07_RS18485 or BE07_RS15365 | -
isotetradecanoyl-cardiolipin synthase | 2 Phosphatidylglycerol (12-methyltridecanoyl, iso-C14) <=> cardiolipin (12-methyl-tridecanoyl, iso-C14) + Glycerol | cytosol | 2.7.8.- | BE07_RS15365 or BE07_RS18485 | -
isopentadecanoyl-cardiolipin synthase | 2 Phosphatidylglycerol (13-methyltetradecanoyl, iso-C15) <=> cardiolipin (13-methyl-tetradecanoyl, iso-C15) + Glycerol | cytosol | 2.7.8.- | BE07_RS18485 or BE07_RS15365 | -
isohexadecanoyl-cardiolipin synthase | 2 Phosphatidylglycerol (14-methylpentadecanoyl, iso-C16) <=> cardiolipin (14-methyl-pentadecanoyl, iso-C16) + Glycerol | cytosol | 2.7.8.- | BE07_RS18485 or BE07_RS15365 | -
isoheptadecanoyl-cardiolipin synthase | 2 Phosphatidylglycerol (15-methyl-hexadecanoyl, iso-C17) <=> cardiolipin (15-methyl-hexadecanoyl, iso-C17) + Glycerol | cytosol | 2.7.8.- | BE07_RS15365 or BE07_RS18485 | -
Glycerol dehydrogenase | Glycerol + Nicotinamide adenine dinucleotide => glycerone + proton + Nicotinamide adenine dinucleotide - reduced | cytosol | 1.1.1.6 | (WP_000374012.1 or BE07_RS19545 or BE07_RS02125) or (BE07_RS02125 or WP_000374012.1 or BE07_RS19545) | -
Glycerol Kinase | ATP + Glycerol => ADP + Glycerol 3-phosphate + proton | cytosol | 2.7.1.30 | BE07_RS02240 or WP_000136788.1 | -
glycerol-3-phosphate acyltransferase (C12:0) | Dodecanoyl-ACP (n-C12:0ACP) + Glycerol 3-phosphate => 1-acyl-sn-glycerol 3-phosphate(2-) + acyl carrier protein | cytosol | 2.3.1.15 | (WP_001272796.1 or BE07_RS01685) or (BE07_RS16240 and BE07_RS06340) | -
1-tetradecanoyl-sn-glycerol 3-phosphate O-acyltransferase (n-C12:0) | 1-acyl-sn-glycerol 3-phosphate(2-) + Dodecanoyl-ACP (n-C12:0ACP) => acyl carrier protein + 1,2-didodecanoyl-sn-glycerol 3-phosphate | cytosol | 2.3.1.51 | WP_000965712.1 or BE07_RS06530 or WP_001302735.1 | -
CDP-diacylglycerol synthetase (n-C12:0) | CTP + proton + 1,2-didodecanoyl-sn-glycerol 3-phosphate => CDP-1,2-didodecanoylglycerol + Diphosphate | cytosol | 2.7.7.41 | WP_000922446.1 or WP_000890958.1 or BE07_RS22140 or BE07_RS14475 | -
CDP-Diacylglycerol pyrophostatase (n-C12:0) | CDP-1,2-didodecanoylglycerol + Water => CMP + 2 proton + 1,2-didodecanoyl-sn-glycerol 3-phosphate | cytosol | 3.6.1.26 | WP_000708998.1 or BE07_RS02280 | -
Phosphatidylglycerol synthase (n-C12:0) | CDP-1,2-didodecanoylglycerol + Glycerol 3-phosphate => CMP + proton + Phosphatidylglycerophosphate (didodecanoyl, n-C12:0) | cytosol | 2.7.8.5 | BE07_RS12230 or WP_001160187.1 or BE07_RS14480 | -
phosphatidylglycerol phosphate phosphatase (n-C14:0) | Water + Phosphatidylglycerophosphate (didodecanoyl, n-C12:0) => Phosphatidylglycerol (didodecanoyl, n-C12:0) + hydrogenphosphate | cytosol | 3.1.3.27 | (WP_000154043.1 or BE07_RS20610) or (BE07_RS14995 or WP_001256538.1) | -
Phosphatidylserine syntase (n-C12:0) | CDP-1,2-didodecanoylglycerol + L-serine => CMP + proton + phosphatidylserine (didodecanoyl, n-C12:0) | cytosol | 2.7.8.8 | BE07_RS08660 | -
Phosphatidylserine decarboxylase (n-C12:0) | proton + phosphatidylserine (didodecanoyl, n-C12:0) => Carbon dioxide + phosphatidylethanolamine (didodecanoyl, n-C12:0) | cytosol | 4.1.1.65 | BE07_RS01080 | -
Lysophospholipase L1 (2-acylglycerophosphotidate, n-C12:0) | 1-acyl-sn-glycerol 3-phosphate(2-) + Water => laurate + Glycerol 3-phosphate + proton | cytosol | 3.1.1.5 | WP_000487652.1 or BE07_RS02925 | -
glycerol-3-phosphate acyltransferase (C14:0) | Glycerol 3-phosphate + Myristoyl-ACP (n-C14:0ACP) => 1-tetradecanoyl-sn-glycerol 3-phosphate + acyl carrier protein | cytosol | 2.3.1.15 | (BE07_RS01685 or WP_001272796.1) or (BE07_RS06340 and BE07_RS16240) | -
1-tetradecanoyl-sn-glycerol 3-phosphate O-acyltransferase (n-C14:0) | 1-tetradecanoyl-sn-glycerol 3-phosphate + Myristoyl-ACP (n-C14:0ACP) => acyl carrier protein + 1,2-ditetradecanoyl-sn-glycerol 3-phosphate | cytosol | 2.3.1.51 | WP_000965712.1 or BE07_RS06530 or WP_001302735.1 | -
Lysophospholipase L1 (2-acylglycerophosphotidate, n-C14:0) | 1-tetradecanoyl-sn-glycerol 3-phosphate + Water => Glycerol 3-phosphate + proton + tetradecanoate (n-C14:0) | cytosol | 3.1.1.5 | WP_000487652.1 or BE07_RS02925 | -
glycerol-3-phosphate acyltransferase (C14:1) | Glycerol 3-phosphate + cis-tetradec-7-enoyl-[acyl-carrier protein] (n-C14:1) => 1-tetradec-7-enoyl-sn-glycerol 3-phosphate + acyl carrier protein | cytosol | 2.3.1.15 | (WP_001272796.1 or BE07_RS01685) or (BE07_RS16240 and BE07_RS06340) | -
1-tetradec-7-enoyl-sn-glycerol 3-phosphate O-acyltransferase (n-C14:1) | 1-tetradec-7-enoyl-sn-glycerol 3-phosphate + cis-tetradec-7-enoyl-[acyl-carrier protein] (n-C14:1) => acyl carrier protein + 1,2-ditetradec-7-enoyl-sn-glycerol 3-phosphate | cytosol | 2.3.1.51 | WP_000965712.1 or WP_001302735.1 or BE07_RS06530 | -
CDP-diacylglycerol synthetase (n-C14:1) | CTP + proton + 1,2-ditetradec-7-enoyl-sn-glycerol 3-phosphate => CDP-1,2-ditetradec-7-enoylglycerol + Diphosphate | cytosol | 2.7.7.41 | BE07_RS22140 or BE07_RS14475 or WP_000890958.1 or WP_000922446.1 | -
CDP-Diacylglycerol pyrophostatase (n-C14:1) | CDP-1,2-ditetradec-7-enoylglycerol + Water => CMP + 2 proton + 1,2-ditetradec-7-enoyl-sn-glycerol 3-phosphate | cytosol | 3.6.1.26 | WP_000708998.1 or BE07_RS02280 | -
Phosphatidylglycerol synthase (n-C14:1) | CDP-1,2-ditetradec-7-enoylglycerol + Glycerol 3-phosphate => CMP + proton + Phosphatidylglycerophosphate (ditetradec-7-enoyl, n-C14:1) | cytosol | 2.7.8.5 | BE07_RS12230 or WP_001160187.1 or BE07_RS14480 | -
phosphatidylglycerol phosphate phosphatase (n-C14:1) | Water + Phosphatidylglycerophosphate (ditetradec-7-enoyl, n-C14:1) => Phosphatidylglycerol (ditetradec-7-enoyl, n-C14:1) + hydrogenphosphate | cytosol | 3.1.3.27 | (WP_000154043.1 or BE07_RS20610) or (WP_001256538.1 or BE07_RS14995) | -
Phosphatidylserine syntase (n-C14:1) | CDP-1,2-ditetradec-7-enoylglycerol + L-serine => CMP + proton + phosphatidylserine (ditetradec-7-enoyl, n-C14:1) | cytosol | 2.7.8.8 | BE07_RS08660 | -
Phosphatidylserine decarboxylase (n-C14:1) | proton + phosphatidylserine (ditetradec-7-enoyl, n-C14:1) => Carbon dioxide + phosphatidylethanolamine (ditetradec-7-enoyl, n-C14:1) | cytosol | 4.1.1.65 | BE07_RS01080 | -
Lysophospholipase L1 (2-acylglycerophosphotidate, n-C14:1) | 1-tetradec-7-enoyl-sn-glycerol 3-phosphate + Water => Glycerol 3-phosphate + proton + tetradecenoate (n-C14:1) | cytosol | 3.1.1.5 | WP_000487652.1 or BE07_RS02925 | -
glycerol-3-phosphate acyltransferase (C16:0) | Glycerol 3-phosphate + Palmitoyl-ACP (n-C16:0ACP) => 1-hexadecanoyl-sn-glycerol 3-phosphate + acyl carrier protein | cytosol | 2.3.1.15 | (WP_001272796.1 or BE07_RS01685) or (BE07_RS16240 and BE07_RS06340) | -
palmitoyl-1-acylglycerol-3-phosphate O-acyltransferase | 1-hexadecanoyl-sn-glycerol 3-phosphate + Palmitoyl-CoA (n-C16:0CoA) => Coenzyme A + 1,2-dihexadecanoyl-sn-glycerol 3-phosphate | cytosol | 2.3.1.51 | WP_001302735.1 or BE07_RS06530 or WP_000965712.1 | -
CDP-diacylglycerol synthetase (n-C16:0) | CTP + proton + 1,2-dihexadecanoyl-sn-glycerol 3-phosphate => CDP-1,2-dihexadecanoylglycerol + Diphosphate | cytosol | 2.7.7.41 | WP_000922446.1 or WP_000890958.1 or BE07_RS14475 or BE07_RS22140 | -
CDP-Diacylglycerol pyrophostatase (n-C16:0) | CDP-1,2-dihexadecanoylglycerol + Water => CMP + 2 proton + 1,2-dihexadecanoyl-sn-glycerol 3-phosphate | cytosol | 3.6.1.26 | BE07_RS02280 or WP_000708998.1 | -
Phosphatidylglycerol synthase (n-C16:0) | CDP-1,2-dihexadecanoylglycerol + Glycerol 3-phosphate => CMP + proton + Phosphatidylglycerophosphate (dihexadecanoyl, n-C16:0) | cytosol | 2.7.8.5 | BE07_RS12230 or WP_001160187.1 or BE07_RS14480 | -
phosphatidylglycerol phosphate phosphatase (n-C16:0) | Water + Phosphatidylglycerophosphate (dihexadecanoyl, n-C16:0) => Phosphatidylglycerol (dihexadecanoyl, n-C16:0) + hydrogenphosphate | cytosol | 3.1.3.27 | (WP_000154043.1 or BE07_RS20610) or (BE07_RS14995 or WP_001256538.1) | -
Phosphatidylserine syntase (n-C16:0) | CDP-1,2-dihexadecanoylglycerol + L-serine => CMP + proton + phosphatidylserine (dihexadecanoyl, n-C16:0) | cytosol | 2.7.8.8 | BE07_RS08660 | -
Phosphatidylserine decarboxylase (n-C16:0) | proton + phosphatidylserine (dihexadecanoyl, n-C16:0) => Carbon dioxide + phosphatidylethanolamine (dihexadecanoyl, n-C16:0) | cytosol | 4.1.1.65 | BE07_RS01080 | -
1-hexadecanoyl-sn-glycerol 3-phosphate O-acyltransferase (n-C16:0) | 1-hexadecanoyl-sn-glycerol 3-phosphate + Palmitoyl-ACP (n-C16:0ACP) => acyl carrier protein + 1,2-dihexadecanoyl-sn-glycerol 3-phosphate | cytosol | 2.3.1.51 | WP_000965712.1 or WP_001302735.1 or BE07_RS06530 | -
Lysophospholipase L1 (2-acylglycerophosphotidate, n-C16:0) | 1-hexadecanoyl-sn-glycerol 3-phosphate + Water => Glycerol 3-phosphate + proton + Hexadecanoate (n-C16:0) | cytosol | 3.1.1.5 | BE07_RS02925 or WP_000487652.1 | -
glycerol-3-phosphate acyltransferase (C16:1) | Glycerol 3-phosphate + cis-hexadec-9-enoyl-[acyl-carrier protein] (n-C16:1) => 1-hexadec-9-enoyl-sn-glycerol 3-phosphate + acyl carrier protein | cytosol | 2.3.1.15 | (WP_001272796.1 or BE07_RS01685) or (BE07_RS16240 and BE07_RS06340) | -
1-hexadec-7-enoyl-sn-glycerol 3-phosphate O-acyltransferase (n-C16:1) | 1-hexadec-9-enoyl-sn-glycerol 3-phosphate + cis-hexadec-9-enoyl-[acyl-carrier protein] (n-C16:1) => acyl carrier protein + 1,2-dihexadec-9-enoyl-sn-glycerol 3-phosphate | cytosol | 2.3.1.51 | WP_000965712.1 or BE07_RS06530 or WP_001302735.1 | -
CDP-diacylglycerol synthetase (n-C16:1) | CTP + proton + 1,2-dihexadec-9-enoyl-sn-glycerol 3-phosphate => CDP-1,2-dihexadec-9-enoylglycerol + Diphosphate | cytosol | 2.7.7.41 | BE07_RS22140 or BE07_RS14475 or WP_000890958.1 or WP_000922446.1 | -
CDP-Diacylglycerol pyrophostatase (n-C16:1) | CDP-1,2-dihexadec-9-enoylglycerol + Water => CMP + 2 proton + 1,2-dihexadec-9-enoyl-sn-glycerol 3-phosphate | cytosol | 3.6.1.26 | WP_000708998.1 or BE07_RS02280 | -
Phosphatidylglycerol synthase (n-C16:1) | CDP-1,2-dihexadec-9-enoylglycerol + Glycerol 3-phosphate => CMP + proton + Phosphatidylglycerophosphate (dihexadec-9-enoyl, n-C16:1) | cytosol | 2.7.8.5 | WP_001160187.1 or BE07_RS12230 or BE07_RS14480 | -
phosphatidylglycerol phosphate phosphatase (n-C16:1) | Water + Phosphatidylglycerophosphate (dihexadec-9-enoyl, n-C16:1) => Phosphatidylglycerol (dihexadec-9-enoyl, n-C16:1) + hydrogenphosphate | cytosol | 3.1.3.27 | (WP_000154043.1 or BE07_RS20610) or (WP_001256538.1 or BE07_RS14995) | -
Phosphatidylserine syntase (n-C16:1) | CDP-1,2-dihexadec-9-enoylglycerol + L-serine => CMP + proton + phosphatidylserine (dihexadec-9-enoyl, n-C16:1) | cytosol | 2.7.8.8 | BE07_RS08660 | -
Phosphatidylserine decarboxylase (n-C16:1) | proton + phosphatidylserine (dihexadec-9-enoyl, n-C16:1) => Carbon dioxide + phosphatidylethanolamine (dihexadec-9enoyl, n-C16:1) | cytosol | 4.1.1.65 | BE07_RS01080 | -
Lysophospholipase L1 (2-acylglycerophosphotidate, n-C16:1) | 1-hexadec-9-enoyl-sn-glycerol 3-phosphate + Water => Glycerol 3-phosphate + proton + Hexadecenoate (n-C16:1) | cytosol | 3.1.1.5 | WP_000487652.1 or BE07_RS02925 | -
glycerol-3-phosphate acyltransferase (C18:0) | Glycerol 3-phosphate + Octadecanoyl-ACP (n-C18:0ACP) => 1-octadecanoyl-sn-glycerol 3-phosphate + acyl carrier protein | cytosol | 2.3.1.15 | (WP_001272796.1 or BE07_RS01685) or (BE07_RS06340 and BE07_RS16240) | -
stearoyl-1-acylglycerol-3-phosphate O-acyltransferase | 1-octadecanoyl-sn-glycerol 3-phosphate + Stearoyl-CoA (n-C18:0CoA) => Coenzyme A + 1,2-dioctadecanoyl-sn-glycerol 3-phosphate | cytosol | 2.3.1.51 | WP_000965712.1 or WP_001302735.1 or BE07_RS06530 | -
CDP-diacylglycerol synthetase (n-C18:0) | CTP + proton + 1,2-dioctadecanoyl-sn-glycerol 3-phosphate => CDP-1,2-dioctadecanoylglycerol + Diphosphate | cytosol | 2.7.7.41 | WP_000890958.1 or WP_000922446.1 or BE07_RS22140 or BE07_RS14475 | -
CDP-Diacylglycerol pyrophostatase (n-C18:0) | CDP-1,2-dioctadecanoylglycerol + Water => CMP + 2 proton + 1,2-dioctadecanoyl-sn-glycerol 3-phosphate | cytosol | 3.6.1.26 | BE07_RS02280 or WP_000708998.1 | -
Phosphatidylglycerol synthase (n-C18:0) | CDP-1,2-dioctadecanoylglycerol + Glycerol 3-phosphate => CMP + proton + Phosphatidylglycerophosphate (dioctadecanoyl, n-C18:0) | cytosol | 2.7.8.5 | WP_001160187.1 or BE07_RS12230 or BE07_RS14480 | -
phosphatidylglycerol phosphate phosphatase (n-C18:0) | Water + Phosphatidylglycerophosphate (dioctadecanoyl, n-C18:0) => Phosphatidylglycerol (dioctadecanoyl, n-C18:0) + hydrogenphosphate | cytosol | 3.1.3.27 | (WP_000154043.1 or BE07_RS20610) or (WP_001256538.1 or BE07_RS14995) | -
Phosphatidylserine syntase (n-C18:0) | CDP-1,2-dioctadecanoylglycerol + L-serine => CMP + proton + phosphatidylserine (dioctadecanoyl, n-C18:0) | cytosol | 2.7.8.8 | BE07_RS08660 | -
Phosphatidylserine decarboxylase (n-C18:0) | proton + phosphatidylserine (dioctadecanoyl, n-C18:0) => Carbon dioxide + phosphatidylethanolamine (dioctadecanoyl, n-C18:0) | cytosol | 4.1.1.65 | BE07_RS01080 | -
1-octadecanoyl-sn-glycerol 3-phosphate O-acyltransferase (n-C18:0) | 1-octadecanoyl-sn-glycerol 3-phosphate + Octadecanoyl-ACP (n-C18:0ACP) => acyl carrier protein + 1,2-dioctadecanoyl-sn-glycerol 3-phosphate | cytosol | 2.3.1.51 | WP_000965712.1 or WP_001302735.1 or BE07_RS06530 | -
Lysophospholipase L1 (2-acylglycerophosphotidate, n-C18:0) | 1-octadecanoyl-sn-glycerol 3-phosphate + Water => Glycerol 3-phosphate + proton + octadecanoate (n-C18:0) | cytosol | 3.1.1.5 | BE07_RS02925 or WP_000487652.1 | -
glycerol-3-phosphate acyltransferase (C18:1) | Glycerol 3-phosphate + cis-octadec-11-enoyl-[acyl-carrier protein] (n-C18:1) => 1-octadec-11-enoyl-sn-glycerol 3-phosphate + acyl carrier protein | cytosol | 2.3.1.15 | (WP_001272796.1 or BE07_RS01685) or (BE07_RS16240 and BE07_RS06340) | -
1-octadec-7-enoyl-sn-glycerol 3-phosphate O-acyltransferase (n-C18:1) | 1-octadec-11-enoyl-sn-glycerol 3-phosphate + cis-octadec-11-enoyl-[acyl-carrier protein] (n-C18:1) => acyl carrier protein + 1,2-dioctadec-11-enoyl-sn-glycerol 3-phosphate | cytosol | 2.3.1.51 | WP_000965712.1 or WP_001302735.1 or BE07_RS06530 | -
CDP-diacylglycerol synthetase (n-C18:1) | CTP + proton + 1,2-dioctadec-11-enoyl-sn-glycerol 3-phosphate => CDP-1,2-dioctadec-11-enoylglycerol + Diphosphate | cytosol | 2.7.7.41 | BE07_RS22140 or BE07_RS14475 or WP_000890958.1 or WP_000922446.1 | -
CDP-Diacylglycerol pyrophostatase (n-C18:1) | CDP-1,2-dioctadec-11-enoylglycerol + Water => CMP + 2 proton + 1,2-dioctadec-11-enoyl-sn-glycerol 3-phosphate | cytosol | 3.6.1.26 | BE07_RS02280 or WP_000708998.1 | -
Phosphatidylglycerol synthase (n-C18:1) | CDP-1,2-dioctadec-11-enoylglycerol + Glycerol 3-phosphate => CMP + proton + Phosphatidylglycerophosphate (dioctadec-11-enoyl, n-C18:1) | cytosol | 2.7.8.5 | WP_001160187.1 or BE07_RS12230 or BE07_RS14480 | -
phosphatidylglycerol phosphate phosphatase (n-C18:1) | Water + Phosphatidylglycerophosphate (dioctadec-11-enoyl, n-C18:1) => Phosphatidylglycerol (dioctadec-11-enoyl, n-C18:1) + hydrogenphosphate | cytosol | 3.1.3.27 | (WP_000154043.1 or BE07_RS20610) or (BE07_RS14995 or WP_001256538.1) | -
Phosphatidylserine syntase (n-C18:1) | CDP-1,2-dioctadec-11-enoylglycerol + L-serine => CMP + proton + phosphatidylserine (dioctadec-11-enoyl, n-C18:1) | cytosol | 2.7.8.8 | BE07_RS08660 | -
Phosphatidylserine decarboxylase (n-C18:1) | proton + phosphatidylserine (dioctadec-11-enoyl, n-C18:1) => Carbon dioxide + phosphatidylethanolamine (dioctadec-11-enoyl, n-C18:1) | cytosol | 4.1.1.65 | BE07_RS01080 | -
Lysophospholipase L1 (2-acylglycerophosphotidate, n-C18:1) | 1-octadec-11-enoyl-sn-glycerol 3-phosphate + Water => Glycerol 3-phosphate + proton + octadecenoate (n-C18:1) | cytosol | 3.1.1.5 | WP_000487652.1 or BE07_RS02925 | -
anteisopentadecanoyl-glycerol-3-phosphate O-acyltransferase | fa4coa,Anteiso-C15:0 CoA Anteisopentadecanoyl-CoA + Glycerol 3-phosphate + proton => 1-anteisopentadecanoyl-sn-glycerol 3-phosphate (12-methyl-tetradecanoyl, anteiso-C15) + Coenzyme A | cytosol | 2.3.1.15 | (WP_001272796.1 or BE07_RS01685) or (BE07_RS16240 and BE07_RS06340) | -
anteisopentadecanoyl-1-acylglycerol-3-phosphate O-acyltransferase | 1-anteisopentadecanoyl-sn-glycerol 3-phosphate (12-methyl-tetradecanoyl, anteiso-C15) + fa4coa,Anteiso-C15:0 CoA Anteisopentadecanoyl-CoA => Coenzyme A + proton + 1,2-dianteisopentadecanoyl-sn-glycerol 3-phosphate (12-methyl-tetradecanoyl, anteiso-C15) | cytosol | 2.3.1.51 | WP_000965712.1 or WP_001302735.1 or BE07_RS06530 | -
anteisopentadecanoyl-phosphatidate cytidylyltransferase | CTP + proton + 1,2-dianteisopentadecanoyl-sn-glycerol 3-phosphate (12-methyl-tetradecanoyl, anteiso-C15) => CDP-1,2-dianteisopentadecanoylglycerol (12-methyl-tetradecanoyl, anteiso-C15) + Diphosphate | cytosol | 2.7.7.41 | BE07_RS14475 or BE07_RS22140 or WP_000890958.1 or WP_000922446.1 | -
anteisopentadecanoyl-CDPdiacylglycerolsn-glycerol-3-phosphate 3-phosphatidyltransferase | CDP-1,2-dianteisopentadecanoylglycerol (12-methyl-tetradecanoyl, anteiso-C15) + Glycerol 3-phosphate => CMP + proton + Phosphatidylglycerophosphate (12-methyl-tetradecanoyl, anteiso-C15) | cytosol | 2.7.8.5 | BE07_RS12230 or WP_001160187.1 or BE07_RS14480 | -
anteisopentadecanoyl-Phosphatidylglycerophosphate phosphohydrolase | Water + Phosphatidylglycerophosphate (12-methyl-tetradecanoyl, anteiso-C15) => Phosphatidylglycerol (12-methyl-tetradecanoyl, anteiso-C15) + hydrogenphosphate | cytosol | 3.1.3.27 | (BE07_RS20610 or WP_000154043.1) or (WP_001256538.1 or BE07_RS14995) | -
anteisopentadecanoyl-CDPdiacylglycerol-serine O-phosphatidyltransferase | CDP-1,2-dianteisopentadecanoylglycerol (12-methyl-tetradecanoyl, anteiso-C15) + L-serine => CMP + proton + Phosphatidylserine (12-methyl-tetradecanoyl, anteiso-C15) | cytosol | 2.7.8.8 | BE07_RS08660 | -
anteisopentadecanoyl-phosphatidylserine decarboxylase | proton + Phosphatidylserine (12-methyl-tetradecanoyl, anteiso-C15) => Carbon dioxide + Phosphatidylethanolamine (12-methyl-tetradecanoyl, anteiso-C15) | cytosol | 4.1.1.65 | BE07_RS01080 | -
anteisoheptadecanoyl-glycerol-3-phosphate O-acyltransferase | fa12coa,Anteiso-C17:0 CoA Anteisoheptadecanoyl-CoA + Glycerol 3-phosphate => 1-anteisoheptadecanoyl-sn-glycerol 3-phosphate (14-methyl-hexadecanoyl, anteiso-C17) + Coenzyme A | cytosol | 2.3.1.15 | (WP_001272796.1 or BE07_RS01685) or (BE07_RS16240 and BE07_RS06340) | -
anteisoheptadecanoyl-1-acylglycerol-3-phosphate O-acyltransferase | 1-anteisoheptadecanoyl-sn-glycerol 3-phosphate (14-methyl-hexadecanoyl, anteiso-C17) + fa12coa,Anteiso-C17:0 CoA Anteisoheptadecanoyl-CoA => Coenzyme A + 1,2-dianteisoheptadecanoyl-sn-glycerol 3-phosphate (14-methyl-hexadecanoyl, anteiso-C17) | cytosol | 2.3.1.51 | BE07_RS06530 or WP_001302735.1 or WP_000965712.1 | -
anteisoheptadecanoyl-phosphatidate cytidylyltransferase | CTP + proton + 1,2-dianteisoheptadecanoyl-sn-glycerol 3-phosphate (14-methyl-hexadecanoyl, anteiso-C17) => CDP-1,2-dianteisoheptadecanoylglycerol (14-methyl-hexadecanoyl, anteiso-C17) + Diphosphate | cytosol | 2.7.7.41 | WP_000922446.1 or WP_000890958.1 or BE07_RS22140 or BE07_RS14475 | -
anteisoheptadecanoyl-CDPdiacylglycerolsn-glycerol-3-phosphate 3-phosphatidyltransferase | CDP-1,2-dianteisoheptadecanoylglycerol (14-methyl-hexadecanoyl, anteiso-C17) + Glycerol 3-phosphate => CMP + proton + Phosphatidylglycerophosphate (14-methyl-hexadecanoyl, anteiso-C17) | cytosol | 2.7.8.5 | BE07_RS14480 or BE07_RS12230 or WP_001160187.1 | -
anteisoheptadecanoyl-Phosphatidylglycerophosphate phosphohydrolase | Water + Phosphatidylglycerophosphate (14-methyl-hexadecanoyl, anteiso-C17) => Phosphatidylglycerol (14-methyl-hexadecanoyl, anteiso-C17) + hydrogenphosphate | cytosol | 3.1.3.27 | (WP_000154043.1 or BE07_RS20610) or (WP_001256538.1 or BE07_RS14995) | -
anteisoheptadecanoyl-CDPdiacylglycerol-serine O-phosphatidyltransferase | CDP-1,2-dianteisoheptadecanoylglycerol (14-methyl-hexadecanoyl, anteiso-C17) + L-serine => CMP + proton + Phosphatidylserine (14-methyl-hexadecanoyl, anteiso-C17) | cytosol | 2.7.8.8 | BE07_RS08660 | -
anteisoheptadecanoyl-phosphatidylserine decarboxylase | proton + Phosphatidylserine (14-methyl-hexadecanoyl, anteiso-C17) => Carbon dioxide + Phosphatidylethanolamine (14-methyl-hexadecanoyl, anteiso-C17) | cytosol | 4.1.1.65 | BE07_RS01080 | -